One subsystem of Path2Models BMID000000141131, a genome-scale metabolic model of Mahella australiensis (strain DSM 15567 / CIP 107919 / 50-1 BON): 8 reactions and 13 genes.
The model assigns no subsystems; reactions are grouped by the KEGG pathway of their KEGG reaction, so a group may be only a fragment of its pathway. Arrows are two-way because the pipeline did not curate directions.

- H2O + L-isoleucine zwitterion + dioxygen <=> NH4(+) + hydrogen peroxide + (S)-3-methyl-2-oxovalerate in the intracellular. L-Isoleucine:oxygen oxidoreductase (deaminating) (EC 1.4.3.2), encoded by Mahau_0212.
- 2-oxoglutarate + L-isoleucine zwitterion <=> (S)-3-methyl-2-oxovalerate + L-glutamate in the intracellular. L-Isoleucine:2-oxoglutarate aminotransferase (EC 2.6.1.42, 2.6.1.67), encoded by Mahau_0212 or MetaCyc_GH33_214_MONOMER.
- 3-methyl-2-oxobutanoate + L-glutamate <=> L-valine zwitterion + 2-oxoglutarate in the intracellular. L-Valine:2-oxoglutarate aminotransferase (EC 2.6.1.42, 2.6.1.6), encoded by Mahau_0212 or MetaCyc_GH33_214_MONOMER.
- 4-methyl-2-oxopentanoate + L-glutamate <=> L-leucine zwitterion + 2-oxoglutarate in the intracellular. L-Leucine:2-oxoglutarate aminotransferase (EC 2.6.1.42, 2.6.1.6, 2.6.1.67), encoded by Mahau_0212 or MetaCyc_GH33_214_MONOMER.
- H(+) + NADH(2-) + NH4(+) + 4-methyl-2-oxopentanoate <=> L-leucine zwitterion + H2O + NAD(+) in the intracellular. L-leucine:NAD+ oxidoreductase (deaminating) (EC 1.4.1.9), encoded by Mahau_0212.
- CoA + NAD(+) + (S)-methylmalonate semialdehyde <=> NADH(2-) + CO(2) + propionyl-CoA(4-) in the intracellular. (S)-Methylmalonate semialdehyde:NAD+ oxidoreductase (CoA-propanoylating) (EC 1.2.1.27), encoded by Mahau_2736.
- H(+) + NADH(2-) + NH4(+) + 3-methyl-2-oxobutanoate <=> L-valine zwitterion + H2O + NAD(+) in the intracellular. L-Valine:NAD+ oxidoreductase(deaminating) (EC 1.4.1.23, 1.4.1.9), encoded by Mahau_0212.
- H(+) + NADH(2-) + Enzyme N6-(lipoyl)lysine <=> dihydrolipoylprotein + NAD(+) in the intracellular. enzyme N6-(dihydrolipoyl)lysine:NAD+ oxidoreductase (EC 1.8.1.4), encoded by Mahau_0641 or Mahau_0642 or Mahau_1840 or Mahau_1841 or Mahau_1842 or Mahau_1843 or Mahau_2007 or Mahau_2008 or Mahau_2009 or Mahau_2010.

Subsystem: Valine, leucine and isoleucine degradation